A KEGG organism pathway
Organism: Phreatobacter cathodiphilus (Prokaryotes > Bacteria > Alphaproteobacteria > Phreatobacter) (part 1 of 2)
Derived from the reference map by orthology, which does not show that the pathway is active here.

[Reaction sequence 1]
(1) Pyruvate <=> (S)-2-Acetolactate. (S)-2-Acetolactate + CO2 <=> 2 Pyruvate (R00226, EC 2.2.1.6). Catalysed by acetolactate synthase I/II/III large subunit: C6569_00850, C6569_01200, C6569_01970, C6569_13850, C6569_15315, C6569_17575; acetolactate synthase I/III small subunit: C6569_01185.
(2) (S)-2-Acetolactate <=> 3-Hydroxy-3-methyl-2-oxobutanoic acid (R05071, EC 1.1.1.86). Catalysed by ketol-acid reductoisomerase: C6569_01170.
(3) 3-Hydroxy-3-methyl-2-oxobutanoic acid <=> (R)-2,3-Dihydroxy-3-methylbutanoate. (R)-2,3-Dihydroxy-3-methylbutanoate + NADP+ <=> 3-Hydroxy-3-methyl-2-oxobutanoic acid + NADPH + H+ (R04440, EC 1.1.1.86). Catalysed by ketol-acid reductoisomerase: C6569_01170.
- Alternative to steps 2-3: (S)-2-Acetolactate => (R)-2,3-Dihydroxy-3-methylbutanoate. (R)-2,3-Dihydroxy-3-methylbutanoate + NADP+ <=> (S)-2-Acetolactate + NADPH + H+ (R04439, EC 1.1.1.86). Catalysed by ketol-acid reductoisomerase: C6569_01170.
(4) (R)-2,3-Dihydroxy-3-methylbutanoate <=> 3-Methyl-2-oxobutanoic acid. (R)-2,3-Dihydroxy-3-methylbutanoate <=> 3-Methyl-2-oxobutanoic acid + H2O (R04441, EC 4.2.1.9). Catalysed by dihydroxy-acid dehydratase: ilvD (C6569_08265), C6569_09840.
(5) 3-Methyl-2-oxobutanoic acid <=> L-Valine. L-Valine + 2-Oxoglutarate <=> 3-Methyl-2-oxobutanoic acid + L-Glutamate (R01214, EC 2.6.1.42). Catalysed by branched-chain amino acid aminotransferase: C6569_02505, C6569_03090, C6569_07020.
(6) New starting compound: 2-Oxobutanoate <=> (S)-2-Aceto-2-hydroxybutanoate. Pyruvate + 2-Oxobutanoate <=> (S)-2-Aceto-2-hydroxybutanoate + CO2 (R08648, EC 2.2.1.6). Catalysed by acetolactate synthase I/II/III large subunit: C6569_00850, C6569_01200, C6569_01970, C6569_13850, C6569_15315, C6569_17575; acetolactate synthase I/III small subunit: C6569_01185.
(7) (S)-2-Aceto-2-hydroxybutanoate <=> (R)-3-Hydroxy-3-methyl-2-oxopentanoate (R05069, EC 1.1.1.86). Catalysed by ketol-acid reductoisomerase: C6569_01170.
(8) (R)-3-Hydroxy-3-methyl-2-oxopentanoate <=> (R)-2,3-Dihydroxy-3-methylpentanoate. (R)-2,3-Dihydroxy-3-methylpentanoate + NADP+ <=> (R)-3-Hydroxy-3-methyl-2-oxopentanoate + NADPH + H+ (R05068, EC 1.1.1.86). Catalysed by ketol-acid reductoisomerase: C6569_01170.
(9) (R)-2,3-Dihydroxy-3-methylpentanoate <=> (S)-3-Methyl-2-oxopentanoic acid. (R)-2,3-Dihydroxy-3-methylpentanoate <=> (S)-3-Methyl-2-oxopentanoic acid + H2O (R05070, EC 4.2.1.9). Catalysed by dihydroxy-acid dehydratase: ilvD, C6569_09840.
(10) (S)-3-Methyl-2-oxopentanoic acid <=> L-Isoleucine. L-Isoleucine + 2-Oxoglutarate <=> (S)-3-Methyl-2-oxopentanoic acid + L-Glutamate (R02199, EC 2.6.1.42). Catalysed by branched-chain amino acid aminotransferase: C6569_02505, C6569_03090, C6569_07020.

[Reaction sequence 2]
(1) 5-Phospho-alpha-D-ribose 1-diphosphate <=> 1-(5-Phospho-D-ribosyl)-ATP. 1-(5-Phospho-D-ribosyl)-ATP + Diphosphate <=> ATP + 5-Phospho-alpha-D-ribose 1-diphosphate (R01071, EC 2.4.2.17). Catalysed by ATP phosphoribosyltransferase: C6569_21465; ATP phosphoribosyltransferase regulatory subunit: C6569_21460.
(2) 1-(5-Phospho-D-ribosyl)-ATP <=> Phosphoribosyl-AMP. 1-(5-Phospho-D-ribosyl)-ATP + H2O <=> Phosphoribosyl-AMP + Diphosphate (R04035, EC 3.6.1.31). Catalysed by phosphoribosyl-ATP pyrophosphohydrolase: C6569_15730, hisE (C6569_17310).
(3) Phosphoribosyl-AMP <=> 5-(5-Phospho-D-ribosylaminoformimino)-1-(5-phosphoribosyl)-imidazole-4-carboxamide. Phosphoribosyl-AMP + H2O <=> 5-(5-Phospho-D-ribosylaminoformimino)-1-(5-phosphoribosyl)-imidazole-4-carboxamide (R04037, EC 3.5.4.19). Catalysed by phosphoribosyl-AMP cyclohydrolase: C6569_09925.
(4) 5-(5-Phospho-D-ribosylaminoformimino)-1-(5-phosphoribosyl)-imidazole-4-carboxamide <=> N-(5'-Phospho-D-1'-ribulosylformimino)-5-amino-1-(5''-phospho-D-ribosyl)-4-imidazolecarboxamide (R04640, EC 5.3.1.16). Catalysed by phosphoribosylformimino-5-aminoimidazole carboxamide ribotide isomerase: hisA (C6569_19325).
(5) N-(5'-Phospho-D-1'-ribulosylformimino)-5-amino-1-(5''-phospho-D-ribosyl)-4-imidazolecarboxamide <=> D-erythro-1-(Imidazol-4-yl)glycerol 3-phosphate. N-(5'-Phospho-D-1'-ribulosylformimino)-5-amino-1-(5''-phospho-D-ribosyl)-4-imidazolecarboxamide + L-Glutamine <=> D-erythro-1-(Imidazol-4-yl)glycerol 3-phosphate + 1-(5'-Phosphoribosyl)-5-amino-4-imidazolecarboxamide + L-Glutamate (R04558, EC 4.3.2.10). Catalysed by imidazole glycerol-phosphate synthase subunit HisF: C6569_19335; imidazole glycerol-phosphate synthase subunit HisH: C6569_19320.
(6) D-erythro-1-(Imidazol-4-yl)glycerol 3-phosphate <=> 3-(Imidazol-4-yl)-2-oxopropyl phosphate. D-erythro-1-(Imidazol-4-yl)glycerol 3-phosphate <=> 3-(Imidazol-4-yl)-2-oxopropyl phosphate + H2O (R03457, EC 4.2.1.19). Catalysed by imidazoleglycerol-phosphate dehydratase: C6569_19310.
(7) 3-(Imidazol-4-yl)-2-oxopropyl phosphate <=> L-Histidinol phosphate. L-Histidinol phosphate + 2-Oxoglutarate <=> 3-(Imidazol-4-yl)-2-oxopropyl phosphate + L-Glutamate (R03243, EC 2.6.1.9). Catalysed by histidinol-phosphate aminotransferase: C6569_20985.
(8) L-Histidinol phosphate <=> L-Histidinol. L-Histidinol phosphate + H2O <=> L-Histidinol + Orthophosphate (R03013, EC 3.1.3.15). Catalysed by histidinol-phosphatase: hisN (C6569_12755).
(9) L-Histidinol <=> L-Histidinal. L-Histidinol + NAD+ <=> L-Histidinal + NADH + H+ (R03012, EC 1.1.1.23). Catalysed by histidinol dehydrogenase: hisD (C6569_15285).
(10) L-Histidinal <=> L-Histidine. L-Histidinal + H2O + NAD+ <=> L-Histidine + NADH + H+ (R01163, EC 1.1.1.23). Catalysed by histidinol dehydrogenase: hisD.

[Reaction sequence 3]
(1) Phosphoenolpyruvate + D-Erythrose 4-phosphate <=> 2-Dehydro-3-deoxy-D-arabino-heptonate 7-phosphate. Phosphoenolpyruvate + D-Erythrose 4-phosphate + H2O <=> 2-Dehydro-3-deoxy-D-arabino-heptonate 7-phosphate + Orthophosphate (R01826, EC 2.5.1.54). Catalysed by 3-deoxy-7-phosphoheptulonate synthase: C6569_15085.
(2) 2-Dehydro-3-deoxy-D-arabino-heptonate 7-phosphate <=> 3-Dehydroquinate. 2-Dehydro-3-deoxy-D-arabino-heptonate 7-phosphate <=> 3-Dehydroquinate + Orthophosphate (R03083, EC 4.2.3.4). Catalysed by 3-dehydroquinate synthase: C6569_21045.
(3) 3-Dehydroquinate <=> 3-Dehydroshikimate. 3-Dehydroquinate <=> 3-Dehydroshikimate + H2O (R03084, EC 4.2.1.10). Catalysed by 3-dehydroquinate dehydratase II: aroQ (C6569_06320), C6569_12795.
(4) 3-Dehydroshikimate <=> Shikimate. Shikimate + NADP+ <=> 3-Dehydroshikimate + NADPH + H+ (R02413, EC 1.1.1.25). Catalysed by shikimate dehydrogenase: C6569_18055.
(5) Shikimate <=> Shikimate 3-phosphate. ATP + Shikimate <=> ADP + Shikimate 3-phosphate (R02412, EC 2.7.1.71). Catalysed by shikimate kinase: C6569_21040.
(6) Shikimate 3-phosphate <=> 5-O-(1-Carboxyvinyl)-3-phosphoshikimate. Phosphoenolpyruvate + Shikimate 3-phosphate <=> Orthophosphate + 5-O-(1-Carboxyvinyl)-3-phosphoshikimate (R03460, EC 2.5.1.19). Catalysed by 3-phosphoshikimate 1-carboxyvinyltransferase: aroA (C6569_20630).
(7) 5-O-(1-Carboxyvinyl)-3-phosphoshikimate <=> Chorismate. 5-O-(1-Carboxyvinyl)-3-phosphoshikimate <=> Chorismate + Orthophosphate (R01714, EC 4.2.3.5). Catalysed by chorismate synthase: C6569_01500.

[Reaction sequence 4]
(1) Chorismate <=> Anthranilate. Chorismate + Ammonia <=> Anthranilate + Pyruvate + H2O (R00985, EC 4.1.3.27). Catalysed by anthranilate synthase component I: trpE (C6569_09120); anthranilate synthase component II: C6569_09125. Alternatively: Chorismate + L-Glutamine <=> Anthranilate + Pyruvate + L-Glutamate (R00986, EC 4.1.3.27). Catalysed by anthranilate synthase component I: trpE; anthranilate synthase component II: C6569_09125.
(2) Anthranilate <=> N-(5-Phospho-D-ribosyl)anthranilate. N-(5-Phospho-D-ribosyl)anthranilate + Diphosphate <=> Anthranilate + 5-Phospho-alpha-D-ribose 1-diphosphate (R01073, EC 2.4.2.18). Catalysed by anthranilate phosphoribosyltransferase: trpD (C6569_09130).
(3) N-(5-Phospho-D-ribosyl)anthranilate <=> 1-(2-Carboxyphenylamino)-1-deoxy-D-ribulose 5-phosphate (R03509, EC 5.3.1.24). Catalysed by phosphoribosylanthranilate isomerase: C6569_03585, C6569_19255.
(4) 1-(2-Carboxyphenylamino)-1-deoxy-D-ribulose 5-phosphate <=> Indoleglycerol phosphate. 1-(2-Carboxyphenylamino)-1-deoxy-D-ribulose 5-phosphate <=> Indoleglycerol phosphate + CO2 + H2O (R03508, EC 4.1.1.48). Catalysed by indole-3-glycerol phosphate synthase: C6569_09135.
(5) Indoleglycerol phosphate <=> L-Tryptophan. L-Serine + Indoleglycerol phosphate <=> L-Tryptophan + D-Glyceraldehyde 3-phosphate + H2O (R02722, EC 4.2.1.20). Catalysed by tryptophan synthase alpha chain: C6569_03575; tryptophan synthase beta chain: trpB (C6569_03580).

[Reaction sequence 5]
(1) L-Aspartate <=> 4-Phospho-L-aspartate. ATP + L-Aspartate <=> ADP + 4-Phospho-L-aspartate (R00480, EC 2.7.2.4). Catalysed by aspartate kinase: C6569_20105.
(2) 4-Phospho-L-aspartate <=> L-Aspartate 4-semialdehyde. L-Aspartate 4-semialdehyde + Orthophosphate + NADP+ <=> 4-Phospho-L-aspartate + NADPH + H+ (R02291, EC 1.2.1.11). Catalysed by aspartate-semialdehyde dehydrogenase: C6569_16950.
(3) L-Aspartate 4-semialdehyde <=> L-Homoserine. L-Homoserine + NAD+ <=> L-Aspartate 4-semialdehyde + NADH + H+ (R01773, EC 1.1.1.3). Catalysed by homoserine dehydrogenase: C6569_08880. Alternatively: L-Homoserine + NADP+ <=> L-Aspartate 4-semialdehyde + NADPH + H+ (R01775, EC 1.1.1.3). Catalysed by homoserine dehydrogenase: C6569_08880.
(4) L-Homoserine <=> O-Phospho-L-homoserine. ATP + L-Homoserine <=> ADP + O-Phospho-L-homoserine (R01771, EC 2.7.1.39). Catalysed by homoserine kinase type II: C6569_12060.
(5) O-Phospho-L-homoserine <=> L-Threonine. O-Phospho-L-homoserine + H2O <=> L-Threonine + Orthophosphate (R01466, EC 4.2.3.1). Catalysed by threonine synthase: C6569_01730.

[Reaction sequence 6]
(1) 3-Methyl-2-oxobutanoic acid + Acetyl-CoA <=> alpha-Isopropylmalate. alpha-Isopropylmalate + CoA <=> Acetyl-CoA + 3-Methyl-2-oxobutanoic acid + H2O (R01213, EC 2.3.3.13). Catalysed by 2-isopropylmalate synthase: C6569_04045, C6569_14605.
(2) alpha-Isopropylmalate <=> (2R,3S)-3-Isopropylmalate. alpha-Isopropylmalate <=> 2-Isopropylmaleate + H2O (R03968, EC 4.2.1.33). Catalysed by 3-isopropylmalate/(R)-2-methylmalate dehydratase large subunit: leuC (C6569_04680), leuC (C6569_14090); 3-isopropylmalate/(R)-2-methylmalate dehydratase small subunit: leuD (C6569_04675), leuD (C6569_21000). Then: (2R,3S)-3-Isopropylmalate <=> 2-Isopropylmaleate + H2O (R04001, EC 4.2.1.33). Catalysed by 3-isopropylmalate/(R)-2-methylmalate dehydratase large subunit: leuC; 3-isopropylmalate/(R)-2-methylmalate dehydratase small subunit: leuD.
(3) (2R,3S)-3-Isopropylmalate => 4-Methyl-2-oxopentanoate. (2R,3S)-3-Isopropylmalate + NAD+ <=> (2S)-2-Isopropyl-3-oxosuccinate + NADH + H+ (R04426, EC 1.1.1.85). Catalysed by 3-isopropylmalate dehydrogenase: leuB (C6569_20165). Then: 4-Methyl-2-oxopentanoate + CO2 <=> (2S)-2-Isopropyl-3-oxosuccinate (R01652). Non-enzymatic.

[Reaction sequence 7]
(1) D-Glucose 1-phosphate <=> dTDP-glucose. dTTP + D-Glucose 1-phosphate <=> Diphosphate + dTDP-glucose (R02328, EC 2.7.7.24). Catalysed by glucose-1-phosphate thymidylyltransferase: rfbA (C6569_10910).
(2) dTDP-glucose <=> dTDP-4-oxo-6-deoxy-D-glucose. dTDP-glucose <=> dTDP-4-oxo-6-deoxy-D-glucose + H2O (R06513, EC 4.2.1.46). Catalysed by dTDP-glucose 4,6-dehydratase: rfbB (C6569_10900).
(3) dTDP-4-oxo-6-deoxy-D-glucose <=> dTDP-4-dehydro-beta-L-rhamnose (R06514, EC 5.1.3.13). Catalysed by dTDP-4-dehydrorhamnose 3,5-epimerase: rfbC (C6569_10915).
(4) dTDP-4-dehydro-beta-L-rhamnose <=> dTDP-L-rhamnose. dTDP-L-rhamnose + NADP+ <=> dTDP-4-dehydro-beta-L-rhamnose + NADPH + H+ (R02777, EC 1.1.1.133). Catalysed by dTDP-4-dehydrorhamnose reductase: rfbD (C6569_10905).

[Reaction sequence 8]
(1) L-Serine <=> O-Acetyl-L-serine. L-Serine + Acetyl-CoA <=> O-Acetyl-L-serine + CoA (R00586, EC 2.3.1.30). Catalysed by serine O-acetyltransferase: C6569_18355.
(2) O-Acetyl-L-serine + Hydrogen sulfide <=> L-Cysteine. O-Acetyl-L-serine + Hydrogen sulfide <=> L-Cysteine + Acetate (R00897, EC 2.5.1.47). Catalysed by cysteine synthase: C6569_08320, cysK (C6569_11850).

[Reaction sequence 9 (genes listed for only part of it)]
(1) GTP <=> 2,5-Diamino-6-(5-phospho-D-ribosylamino)pyrimidin-4(3H)-one. GTP + 4 H2O <=> Formate + 2,5-Diamino-6-(5-phospho-D-ribosylamino)pyrimidin-4(3H)-one + 2 Orthophosphate (R00425, EC 3.5.4.25). Catalysed by GTP cyclohydrolase II: C6569_07920; 3,4-dihydroxy 2-butanone 4-phosphate synthase / GTP cyclohydrolase II: ribB (C6569_01505).
(2) 2,5-Diamino-6-(5-phospho-D-ribosylamino)pyrimidin-4(3H)-one <=> 5-Amino-6-(5'-phosphoribosylamino)uracil. 2,5-Diamino-6-(5-phospho-D-ribosylamino)pyrimidin-4(3H)-one + H2O <=> 5-Amino-6-(5'-phosphoribosylamino)uracil + Ammonia (R03459, EC 3.5.4.26). Catalysed by diaminohydroxyphosphoribosylaminopyrimidine deaminase / 5-amino-6-(5-phosphoribosylamino)uracil reductase: ribD (C6569_04155).
(3) 5-Amino-6-(5'-phosphoribosylamino)uracil <=> 5-Amino-6-(5'-phospho-D-ribitylamino)uracil. 5-Amino-6-(5'-phospho-D-ribitylamino)uracil + NADP+ <=> 5-Amino-6-(5'-phosphoribosylamino)uracil + NADPH + H+ (R03458, EC 1.1.1.193). Catalysed by diaminohydroxyphosphoribosylaminopyrimidine deaminase / 5-amino-6-(5-phosphoribosylamino)uracil reductase: ribD.
(4) 5-Amino-6-(5'-phospho-D-ribitylamino)uracil <=> 5-Amino-6-(1-D-ribitylamino)uracil. Reaction R07280. No gene is listed for this step.
(5) New starting compound: D-Ribulose 5-phosphate <=> L-3,4-Dihydroxybutan-2-one 4-phosphate. D-Ribulose 5-phosphate <=> L-3,4-Dihydroxybutan-2-one 4-phosphate + Formate (R07281, EC 4.1.99.12). Catalysed by 3,4-dihydroxy 2-butanone 4-phosphate synthase / GTP cyclohydrolase II: ribB.
(6) 5-Amino-6-(1-D-ribitylamino)uracil + L-3,4-Dihydroxybutan-2-one 4-phosphate <=> 6,7-Dimethyl-8-(D-ribityl)lumazine. 5-Amino-6-(1-D-ribitylamino)uracil + L-3,4-Dihydroxybutan-2-one 4-phosphate <=> 6,7-Dimethyl-8-(D-ribityl)lumazine + 2 H2O + Orthophosphate (R04457, EC 2.5.1.78). Catalysed by 6,7-dimethyl-8-ribityllumazine synthase: C6569_04165.
(7) 6,7-Dimethyl-8-(D-ribityl)lumazine <=> Riboflavin. 2 6,7-Dimethyl-8-(D-ribityl)lumazine <=> Riboflavin + 5-Amino-6-(1-D-ribitylamino)uracil (R00066, EC 2.5.1.9). Catalysed by riboflavin synthase: C6569_04160.
(8) Riboflavin <=> FMN. ATP + Riboflavin <=> ADP + FMN (R00549, EC 2.7.1.26). Catalysed by riboflavin kinase / FMN adenylyltransferase: C6569_00215.
(9) FMN <=> FAD. ATP + FMN <=> Diphosphate + FAD (R00161, EC 2.7.7.2). Catalysed by riboflavin kinase / FMN adenylyltransferase: C6569_00215.

[Reaction sequence 10 (genes listed for only part of it)]
(1) L-Glutamate <=> L-Glutamyl-tRNA(Glu). tRNA(Glu) + L-Glutamate + ATP <=> L-Glutamyl-tRNA(Glu) + Diphosphate + AMP (R05578, EC 6.1.1.17). Catalysed by glutamyl-tRNA synthetase: C6569_07775.
(2) L-Glutamyl-tRNA(Glu) <=> (S)-4-Amino-5-oxopentanoate. Reaction R04109. No gene is listed for this step.
(3) (S)-4-Amino-5-oxopentanoate <=> 5-Aminolevulinate. Reaction R02272. No gene is listed for this step.
(4) 5-Aminolevulinate <=> Porphobilinogen. 2 5-Aminolevulinate <=> Porphobilinogen + 2 H2O (R00036, EC 4.2.1.24). Catalysed by porphobilinogen synthase: C6569_04105.
(5) Porphobilinogen <=> Hydroxymethylbilane. 4 Porphobilinogen + H2O <=> Hydroxymethylbilane + 4 Ammonia (R00084, EC 2.5.1.61). Catalysed by hydroxymethylbilane synthase: C6569_17720.
(6) Hydroxymethylbilane <=> Uroporphyrinogen III. Hydroxymethylbilane <=> Uroporphyrinogen III + H2O (R03165, EC 4.2.1.75). Catalysed by uroporphyrinogen-III synthase: C6569_17715.
(7) Uroporphyrinogen III <=> Coproporphyrinogen III. Uroporphyrinogen III <=> Coproporphyrinogen III + 4 CO2 (R03197, EC 4.1.1.37). Catalysed by uroporphyrinogen decarboxylase: C6569_18040.
(8) Coproporphyrinogen III <=> Protoporphyrinogen IX. Coproporphyrinogen III + Oxygen <=> Protoporphyrinogen IX + 2 CO2 + 2 H2O (R03220, EC 1.3.3.3). Catalysed by coproporphyrinogen III oxidase: C6569_01965. Alternatively: Coproporphyrinogen III + 2 S-Adenosyl-L-methionine <=> Protoporphyrinogen IX + 2 CO2 + 2 L-Methionine + 2 5'-Deoxyadenosine (R06895, EC 1.3.98.3). Catalysed by oxygen-independent coproporphyrinogen III oxidase: hemN (C6569_13365).
(9) Protoporphyrinogen IX => Protoporphyrin. Protoporphyrinogen IX + 3 Acceptor <=> Protoporphyrin + 3 Reduced acceptor (R12605, EC 1.3.99.-). Catalysed by protoporphyrinogen IX oxidase: C6569_02945, hemJ (C6569_18035).
(10) Protoporphyrin <=> Heme. Protoporphyrin + Fe2+ <=> Heme + 2 H+ (R00310, EC 4.98.1.1). Catalysed by protoporphyrin/coproporphyrin ferrochelatase: C6569_19865.

[Reaction sequence 11 (genes listed for only part of it)]
(1) D-Glyceraldehyde 3-phosphate + Pyruvate <=> 1-Deoxy-D-xylulose 5-phosphate. Pyruvate + D-Glyceraldehyde 3-phosphate <=> 1-Deoxy-D-xylulose 5-phosphate + CO2 (R05636, EC 2.2.1.7). Catalysed by 1-deoxy-D-xylulose-5-phosphate synthase: C6569_01540.
(2) 1-Deoxy-D-xylulose 5-phosphate <=> 2-C-Methyl-D-erythritol 4-phosphate. 2-C-Methyl-D-erythritol 4-phosphate + NADP+ <=> 1-Deoxy-D-xylulose 5-phosphate + NADPH + H+ (R05688, EC 1.1.1.267). Catalysed by 1-deoxy-D-xylulose-5-phosphate reductoisomerase: C6569_07820.
(3) 2-C-Methyl-D-erythritol 4-phosphate <=> 4-(Cytidine 5'-diphospho)-2-C-methyl-D-erythritol. 2-C-Methyl-D-erythritol 4-phosphate + CTP <=> 4-(Cytidine 5'-diphospho)-2-C-methyl-D-erythritol + Diphosphate (R05633, EC 2.7.7.60). Catalysed by 2-C-methyl-D-erythritol 4-phosphate cytidylyltransferase / 2-C-methyl-D-erythritol 2,4-cyclodiphosphate synthase: ispDF (C6569_07640).
(4) 4-(Cytidine 5'-diphospho)-2-C-methyl-D-erythritol <=> 2-Phospho-4-(cytidine 5'-diphospho)-2-C-methyl-D-erythritol. 4-(Cytidine 5'-diphospho)-2-C-methyl-D-erythritol + ATP <=> 2-Phospho-4-(cytidine 5'-diphospho)-2-C-methyl-D-erythritol + ADP (R05634, EC 2.7.1.148). Catalysed by 4-diphosphocytidyl-2-C-methyl-D-erythritol kinase: C6569_11370.
(5) 2-Phospho-4-(cytidine 5'-diphospho)-2-C-methyl-D-erythritol <=> 2-C-Methyl-D-erythritol 2,4-cyclodiphosphate. 2-Phospho-4-(cytidine 5'-diphospho)-2-C-methyl-D-erythritol <=> 2-C-Methyl-D-erythritol 2,4-cyclodiphosphate + CMP (R05637, EC 4.6.1.12). Catalysed by 2-C-methyl-D-erythritol 4-phosphate cytidylyltransferase / 2-C-methyl-D-erythritol 2,4-cyclodiphosphate synthase: ispDF.
(6) 2-C-Methyl-D-erythritol 2,4-cyclodiphosphate <=> 1-Hydroxy-2-methyl-2-butenyl 4-diphosphate. 2-C-Methyl-D-erythritol 2,4-cyclodiphosphate + 2 Reduced ferredoxin <=> 1-Hydroxy-2-methyl-2-butenyl 4-diphosphate + H2O + 2 Oxidized ferredoxin (R08689, EC 1.17.7.1). Catalysed by (E)-4-hydroxy-3-methylbut-2-enyl-diphosphate synthase: ispG (C6569_20775). Alternatively: 1-Hydroxy-2-methyl-2-butenyl 4-diphosphate + H2O + Oxidized flavodoxin <=> 2-C-Methyl-D-erythritol 2,4-cyclodiphosphate + Reduced flavodoxin (R10859, EC 1.17.7.3). Catalysed by (E)-4-hydroxy-3-methylbut-2-enyl-diphosphate synthase: ispG.
(7) 1-Hydroxy-2-methyl-2-butenyl 4-diphosphate <=> Isopentenyl diphosphate. 1-Hydroxy-2-methyl-2-butenyl 4-diphosphate + 2 Reduced ferredoxin + 2 H+ <=> Isopentenyl diphosphate + 2 Oxidized ferredoxin + H2O (R05884, EC 1.17.7.4). Catalysed by 4-hydroxy-3-methylbut-2-en-1-yl diphosphate reductase: C6569_12055.
(8) Isopentenyl diphosphate <=> Dimethylallyl diphosphate. Reaction R01123. No gene is listed for this step.

[Reaction sequence 12 (genes listed for only part of it)]
(1) L-Aspartate <=> 4-Phospho-L-aspartate. Reaction R00480 (C6569_20105), as in step 1 of reaction sequence 5.
(2) 4-Phospho-L-aspartate <=> L-Aspartate 4-semialdehyde. Reaction R02291 (C6569_16950), as in step 2 of reaction sequence 5.
(3) L-Aspartate 4-semialdehyde <=> (2S,4S)-4-Hydroxy-2,3,4,5-tetrahydrodipicolinate. L-Aspartate 4-semialdehyde + Pyruvate <=> (2S,4S)-4-Hydroxy-2,3,4,5-tetrahydrodipicolinate + H2O (R10147, EC 4.3.3.7). Catalysed by 4-hydroxy-tetrahydrodipicolinate synthase: C6569_05475, C6569_21575.
(4) (2S,4S)-4-Hydroxy-2,3,4,5-tetrahydrodipicolinate <=> 2,3,4,5-Tetrahydrodipicolinate. 2,3,4,5-Tetrahydrodipicolinate + NAD+ + H2O <=> (2S,4S)-4-Hydroxy-2,3,4,5-tetrahydrodipicolinate + NADH + H+ (R04198, EC 1.17.1.8). Catalysed by 4-hydroxy-tetrahydrodipicolinate reductase: C6569_14130. Alternatively: 2,3,4,5-Tetrahydrodipicolinate + NADP+ + H2O <=> (2S,4S)-4-Hydroxy-2,3,4,5-tetrahydrodipicolinate + NADPH + H+ (R04199, EC 1.17.1.8). Catalysed by 4-hydroxy-tetrahydrodipicolinate reductase: C6569_14130.
(5) 2,3,4,5-Tetrahydrodipicolinate <=> LL-2,6-Diaminoheptanedioate. Reaction R07613. No gene is listed for this step.
(6) LL-2,6-Diaminoheptanedioate <=> meso-2,6-Diaminoheptanedioate (R02735, EC 5.1.1.7). Catalysed by diaminopimelate epimerase: C6569_20205.
(7) meso-2,6-Diaminoheptanedioate <=> L-Lysine. meso-2,6-Diaminoheptanedioate <=> L-Lysine + CO2 (R00451, EC 4.1.1.20). Catalysed by diaminopimelate decarboxylase: C6569_00805, lysA (C6569_16935).

[Reaction sequence 13 (genes listed for only part of it)]
(1) L-Glutamyl-tRNA(Glu) <=> (S)-4-Amino-5-oxopentanoate. Reaction R04109. No gene is listed for this step.
(2) (S)-4-Amino-5-oxopentanoate <=> 5-Aminolevulinate. Reaction R02272. No gene is listed for this step.
(3) 5-Aminolevulinate <=> Porphobilinogen. Reaction R00036 (C6569_04105), as in step 4 of reaction sequence 10.
(4) Porphobilinogen <=> Hydroxymethylbilane. Reaction R00084 (C6569_17720), as in step 5 of reaction sequence 10.
(5) Hydroxymethylbilane <=> Uroporphyrinogen III. Reaction R03165 (C6569_17715), as in step 6 of reaction sequence 10.
(6) Uroporphyrinogen III <=> Precorrin 2. 2 S-Adenosyl-L-methionine + Uroporphyrinogen III <=> 2 S-Adenosyl-L-homocysteine + Precorrin 2 (R03194, EC 2.1.1.107). Catalysed by uroporphyrin-III C-methyltransferase / precorrin-2 dehydrogenase / sirohydrochlorin ferrochelatase: cobA (C6569_06045).
(7) Precorrin 2 <=> Sirohydrochlorin. Precorrin 2 + NAD+ <=> Sirohydrochlorin + NADH + H+ (R03947, EC 1.3.1.76). Catalysed by uroporphyrin-III C-methyltransferase / precorrin-2 dehydrogenase / sirohydrochlorin ferrochelatase: cobA.
(8) Sirohydrochlorin <=> Siroheme. Siroheme + 2 H+ <=> Fe2+ + Sirohydrochlorin (R02864, EC 4.99.1.4). Catalysed by uroporphyrin-III C-methyltransferase / precorrin-2 dehydrogenase / sirohydrochlorin ferrochelatase: cobA.

[Reaction sequence 14 (genes listed for only part of it)]
(1) Acetyl-CoA + Oxaloacetate <=> Citrate. Citrate + CoA <=> Acetyl-CoA + H2O + Oxaloacetate (R00351, EC 2.3.3.1). Catalysed by citrate synthase: gltA (C6569_07780).
(2) Citrate <=> cis-Aconitate. Citrate <=> cis-Aconitate + H2O (R01325, EC 4.2.1.3). Catalysed by aconitate hydratase A / 2-methylisocitrate dehydratase: acnA (C6569_20025).
(3) cis-Aconitate <=> Isocitrate. Isocitrate <=> cis-Aconitate + H2O (R01900, EC 4.2.1.3). Catalysed by aconitate hydratase A / 2-methylisocitrate dehydratase: acnA.
(4) Isocitrate <=> Glyoxylate. Reaction R00479. No gene is listed for this step.
(5) Acetyl-CoA + Glyoxylate <=> (S)-Malate. (S)-Malate + CoA <=> Acetyl-CoA + H2O + Glyoxylate (R00472, EC 2.3.3.9). Catalysed by malate synthase: C6569_21415.
(6) (S)-Malate <=> Oxaloacetate. (S)-Malate + NAD+ <=> Oxaloacetate + NADH + H+ (R00342, EC 1.1.1.37). Catalysed by malate dehydrogenase: mdh (C6569_01345).

[Reaction sequence 15 (genes listed for only part of it)]
(1) Chorismate <=> 4-Hydroxybenzoate. Reaction R01302. No gene is listed for this step.
(2) 4-Hydroxybenzoate + all-trans-Polyprenyl diphosphate <=> 4-Hydroxy-3-polyprenylbenzoate. all-trans-Polyprenyl diphosphate + 4-Hydroxybenzoate <=> 4-Hydroxy-3-polyprenylbenzoate + Diphosphate (R05000, EC 2.5.1.39). Catalysed by 4-hydroxybenzoate polyprenyltransferase: C6569_00200.
(3) 4-Hydroxy-3-polyprenylbenzoate <=> 2-Polyprenylphenol. Reaction R04985. No gene is listed for this step.
(4) 2-Polyprenylphenol <=> 2-Polyprenyl-6-hydroxyphenol. Reaction R08768. No gene is listed for this step.
(5) 2-Polyprenyl-6-hydroxyphenol <=> 2-Polyprenyl-6-methoxyphenol. 2-Polyprenyl-6-hydroxyphenol + S-Adenosyl-L-methionine <=> 2-Polyprenyl-6-methoxyphenol + S-Adenosyl-L-homocysteine (R08769, EC 2.1.1.222). Catalysed by 2-polyprenyl-6-hydroxyphenyl methylase / 3-demethylubiquinone-9 3-methyltransferase: C6569_20100.
(6) 2-Polyprenyl-6-methoxyphenol <=> 2-Methoxy-6-all-trans-polyprenyl-1,4-benzoquinol. 2-Polyprenyl-6-methoxyphenol + Oxygen <=> 2-Methoxy-6-all-trans-polyprenyl-1,4-benzoquinol + H2O (R12658, EC 1.14.13.-). Catalysed by 2-octaprenyl-6-methoxyphenol hydroxylase: C6569_07715, C6569_20085.
(7) 2-Methoxy-6-all-trans-polyprenyl-1,4-benzoquinol <=> 5-Methoxy-2-methyl-3-(all-trans-polyprenyl)benzene-1,4-diol. S-Adenosyl-L-methionine + 2-Methoxy-6-all-trans-polyprenyl-1,4-benzoquinol <=> S-Adenosyl-L-homocysteine + 5-Methoxy-2-methyl-3-(all-trans-polyprenyl)benzene-1,4-diol (R09737, EC 2.1.1.201). Catalysed by demethylmenaquinone methyltransferase / 2-methoxy-6-polyprenyl-1,4-benzoquinol methylase: C6569_15570.
(8) 5-Methoxy-2-methyl-3-(all-trans-polyprenyl)benzene-1,4-diol <=> 3-Demethylubiquinol. Reaction R12067. No gene is listed for this step.
(9) 3-Demethylubiquinol <=> Ubiquinol. S-Adenosyl-L-methionine + 3-Demethylubiquinol <=> S-Adenosyl-L-homocysteine + Ubiquinol (R12657, EC 2.1.1.64). Catalysed by 2-polyprenyl-6-hydroxyphenyl methylase / 3-demethylubiquinone-9 3-methyltransferase: C6569_20100.

[Reaction sequence 16 (genes listed for only part of it)]
(1) D-Glucose 1-phosphate <=> ADP-glucose. Reaction R00948. No gene is listed for this step.
(2) ADP-glucose <=> Amylose. ADP-glucose + Amylose <=> ADP + Amylose (R02421, EC 2.4.1.21). Catalysed by starch synthase: C6569_20565.
(3) Amylose <=> Starch (R02110, EC 2.4.1.18). Catalysed by 1,4-alpha-glucan branching enzyme: C6569_20575.
(4) Starch <=> Maltodextrin. Starch + n H2O <=> (n+1) Maltodextrin (R11261, EC 3.2.1.68). Catalysed by isoamylase: glgX (C6569_20560).
(5) Maltodextrin <=> 1-alpha-D-[(1->4)-alpha-D-Glucosyl](n-1)-alpha-D-glucopyranoside (R01824, EC 5.4.99.15). Catalysed by (1->4)-alpha-D-glucan 1-alpha-D-glucosylmutase: treY (C6569_20590).
(6) 1-alpha-D-[(1->4)-alpha-D-Glucosyl](n-1)-alpha-D-glucopyranoside <=> alpha,alpha-Trehalose. 1-alpha-D-[(1->4)-alpha-D-Glucosyl](n-1)-alpha-D-glucopyranoside + H2O <=> alpha,alpha-Trehalose + Maltodextrin (R11256, EC 3.2.1.141). Catalysed by maltooligosyltrehalose trehalohydrolase: treZ (C6569_20585).

[Reaction sequence 17 (genes listed for only part of it)]
(1) Ammonia <=> L-Glutamine. ATP + L-Glutamate + Ammonia <=> ADP + Orthophosphate + L-Glutamine (R00253, EC 6.3.1.2). Catalysed by glutamine synthetase: glnA (C6569_09370), C6569_19680.
(2) L-Glutamine <=> Carbamoyl phosphate. 2 ATP + L-Glutamine + HCO3- + H2O <=> 2 ADP + Orthophosphate + L-Glutamate + Carbamoyl phosphate (R00575, EC 6.3.5.5). Catalysed by carbamoyl-phosphate synthase large subunit: C6569_06910; carbamoyl-phosphate synthase small subunit: C6569_06940.
(3) Carbamoyl phosphate <=> L-Citrulline. Carbamoyl phosphate + L-Ornithine <=> Orthophosphate + L-Citrulline (R01398, EC 2.1.3.3). Catalysed by ornithine carbamoyltransferase: argF (C6569_14095).
(4) L-Citrulline <=> N-(L-Arginino)succinate. ATP + L-Citrulline + L-Aspartate <=> AMP + Diphosphate + N-(L-Arginino)succinate (R01954, EC 6.3.4.5). Catalysed by argininosuccinate synthase: C6569_20680.
(5) N-(L-Arginino)succinate <=> L-Arginine. N-(L-Arginino)succinate <=> Fumarate + L-Arginine (R01086, EC 4.3.2.1). Catalysed by argininosuccinate lyase: argH (C6569_20690).
(6) L-Arginine <=> CO2 + Ammonia. Reaction R13308. No gene is listed for this step.

[Reaction sequence 18 (genes listed for only part of it)]
(1) L-Valine <=> 3-Methyl-2-oxobutanoic acid. Reaction R01214 (C6569_02505, C6569_03090, C6569_07020), as in step 5 of reaction sequence 1.
(2) 3-Methyl-2-oxobutanoic acid <=> 2-Dehydropantoate. Reaction R01226. No gene is listed for this step.
(3) 2-Dehydropantoate <=> (R)-Pantoate. (R)-Pantoate + NADP+ <=> 2-Dehydropantoate + NADPH + H+ (R02472, EC 1.1.1.169). Catalysed by 2-dehydropantoate 2-reductase: C6569_14645, C6569_21025.
(4) New starting compound: L-Aspartate <=> beta-Alanine. Reaction R00489. No gene is listed for this step.
(5) (R)-Pantoate + beta-Alanine <=> Pantothenate. ATP + (R)-Pantoate + beta-Alanine <=> AMP + Diphosphate + Pantothenate (R02473, EC 6.3.2.1). Catalysed by pantoate--beta-alanine ligase: C6569_09455.

[Reaction sequence 19 (genes listed for only part of it)]
(1) Dimethylallyl diphosphate + Isopentenyl diphosphate <=> Geranyl diphosphate. Dimethylallyl diphosphate + Isopentenyl diphosphate <=> Diphosphate + Geranyl diphosphate (R01658, EC 2.5.1.1). Catalysed by farnesyl diphosphate synthase: C6569_21280.
(2) Geranyl diphosphate + Isopentenyl diphosphate <=> trans,trans-Farnesyl diphosphate. Geranyl diphosphate + Isopentenyl diphosphate <=> Diphosphate + trans,trans-Farnesyl diphosphate (R02003, EC 2.5.1.10). Catalysed by farnesyl diphosphate synthase: C6569_21280.
(3) trans,trans-Farnesyl diphosphate + Isopentenyl diphosphate <=> Geranylgeranyl diphosphate. Reaction R02061. No gene is listed for this step.

[Further reactions]
- 3-Oxo-OPC8-CoA <=> OPC6-CoA. OPC6-CoA + Acetyl-CoA <=> CoA + 3-Oxo-OPC8-CoA (R07891, EC 2.3.1.16). Catalysed by acetyl-CoA acyltransferase: C6569_15245, C6569_16235.
- 3-Oxo-OPC6-CoA <=> OPC4-CoA. OPC4-CoA + Acetyl-CoA <=> CoA + 3-Oxo-OPC6-CoA (R07895, EC 2.3.1.16). Catalysed by acetyl-CoA acyltransferase: C6569_15245, C6569_16235.
- 3-Oxo-OPC4-CoA <=> (+)-7-Isojasmonic acid CoA. (+)-7-Isojasmonic acid CoA + Acetyl-CoA <=> CoA + 3-Oxo-OPC4-CoA (R07899, EC 2.3.1.16). Catalysed by acetyl-CoA acyltransferase: C6569_15245, C6569_16235.
- Geranylgeranyl diphosphate <=> Prephytoene diphosphate. 2 Geranylgeranyl diphosphate <=> Diphosphate + Prephytoene diphosphate (R02065, EC 2.5.1.32). Catalysed by 15-cis-phytoene synthase: C6569_07195.
- Prephytoene diphosphate <=> 15-cis-Phytoene. Prephytoene diphosphate <=> Diphosphate + 15-cis-Phytoene (R04218, EC 2.5.1.32). Catalysed by 15-cis-phytoene synthase: C6569_07195.
- Acetyl-CoA <=> Acetoacetyl-CoA. 2 Acetyl-CoA <=> CoA + Acetoacetyl-CoA (R00238, EC 2.3.1.16, 2.3.1.9). Catalysed by acetyl-CoA C-acetyltransferase: C6569_15245, C6569_15465, C6569_16235, C6569_17915, C6569_18215, C6569_19950.
- (S)-3-Hydroxy-3-methylglutaryl-CoA <=> (R)-Mevalonate. (R)-Mevalonate + CoA + 2 NAD+ <=> (S)-3-Hydroxy-3-methylglutaryl-CoA + 2 NADH + 2 H+ (R02081, EC 1.1.1.88). Catalysed by hydroxymethylglutaryl-CoA reductase: C6569_04305.
- (5S,6S)-6-Amino-5-hydroxycyclohexa-1,3-diene-1-carboxylate <=> (1R,6S)-6-Amino-5-oxocyclohex-2-ene-1-carboxylate (R09707, EC 5.3.3.17). Catalysed by trans-2,3-dihydro-3-hydroxyanthranilate isomerase: C6569_01150.
- 5-Methylphenazine-1-carboxylate <=> Pyocyanine. 5-Methylphenazine-1-carboxylate + NADH + Oxygen <=> Pyocyanine + NAD+ + CO2 + H2O (R11346, EC 1.14.13.218). Catalysed by 5-methylphenazine-1-carboxylate 1-monooxygenase: C6569_06010, C6569_12535.
- 2-Phosphoglycolate <=> Glycolate. 2-Phosphoglycolate + H2O <=> Glycolate + Orthophosphate (R01334, EC 3.1.3.18). Catalysed by phosphoglycolate phosphatase: C6569_01735, C6569_02425, C6569_03925, C6569_06305, C6569_07865.
- Glycolate + Oxygen <=> Glyoxylate + Hydrogen peroxide (R00475, EC 1.1.3.15). Catalysed by glycolate dehydrogenase FAD-linked subunit: C6569_21450; glycolate dehydrogenase FAD-binding subunit: C6569_21445; glycolate dehydrogenase iron-sulfur subunit: C6569_21440.
- Glyoxylate + L-Glutamate <=> 2-Oxoglutarate + Glycine. Glycine + 2-Oxoglutarate <=> Glyoxylate + L-Glutamate (R00372, EC 2.6.1.44). Catalysed by alanine-glyoxylate transaminase / serine-glyoxylate transaminase / serine-pyruvate transaminase: C6569_02270, C6569_03530.
- Glycine <=> L-Serine. 5,10-Methylenetetrahydrofolate + Glycine + H2O <=> Tetrahydrofolate + L-Serine (R00945, EC 2.1.2.1). Catalysed by glycine hydroxymethyltransferase: glyA (C6569_04145).
- L-Serine + Glyoxylate <=> Hydroxypyruvate + Glycine (R00588, EC 2.6.1.45). Catalysed by alanine-glyoxylate transaminase / serine-glyoxylate transaminase / serine-pyruvate transaminase: C6569_02270, C6569_03530.
- Hydroxypyruvate <=> D-Glycerate. D-Glycerate + NAD+ <=> Hydroxypyruvate + NADH + H+ (R01388, EC 1.1.1.26, 1.1.1.81). Catalysed by glyoxylate reductase: C6569_18175; glyoxylate/hydroxypyruvate reductase: C6569_12600, C6569_14835.
- Hydroxypyruvate <=> D-Glycerate. D-Glycerate + NADP+ <=> Hydroxypyruvate + NADPH + H+ (R01392, EC 1.1.1.79, 1.1.1.81). Catalysed by glyoxylate/hydroxypyruvate reductase: C6569_12600, C6569_14835.
- Glycine <=> Ammonia. Glycine + Tetrahydrofolate + NAD+ <=> 5,10-Methylenetetrahydrofolate + Ammonia + CO2 + NADH + H+ (R01221, EC 1.4.1.27). Catalysed by glycine cleavage system P protein (glycine dehydrogenase) subunit 1: C6569_03480; glycine cleavage system P protein (glycine dehydrogenase) subunit 2: C6569_03485; dihydrolipoyl dehydrogenase: C6569_01315, lpdA (C6569_07510); glycine cleavage system T protein (aminomethyltransferase): C6569_03470; glycine cleavage system H protein: gcvH (C6569_03475).
- Demethylmenaquinol <=> Menaquinol. Demethylmenaquinol + S-Adenosyl-L-methionine <=> Menaquinol + S-Adenosyl-L-homocysteine (R09736, EC 2.1.1.163). Catalysed by demethylmenaquinone methyltransferase / 2-methoxy-6-polyprenyl-1,4-benzoquinol methylase: C6569_15570.
- D-Fructose 6-phosphate <=> D-Mannose 6-phosphate. D-Mannose 6-phosphate <=> D-Fructose 6-phosphate (R00772, EC 5.3.1.8). Catalysed by mannose-1-phosphate guanylyltransferase / mannose-6-phosphate isomerase: C6569_10955.
- D-Mannose 6-phosphate <=> D-Mannose 1-phosphate (R01818, EC 5.4.2.8). Catalysed by phosphomannomutase / phosphoglucomutase: C6569_14430.
- D-Mannose 1-phosphate <=> GDP-mannose. GTP + D-Mannose 1-phosphate <=> Diphosphate + GDP-mannose (R00885, EC 2.7.7.13). Catalysed by mannose-1-phosphate guanylyltransferase / mannose-6-phosphate isomerase: C6569_10955.
- L-Galactose <=> L-Galactono-1,4-lactone. L-Galactose + NAD+ <=> L-Galactono-1,4-lactone + NADH + H+ (R07675, EC 1.1.1.122). Catalysed by D-threo-aldose 1-dehydrogenase: C6569_04455.
- Glycine <=> 5-Aminolevulinate. Succinyl-CoA + Glycine <=> 5-Aminolevulinate + CoA + CO2 (R00830, EC 2.3.1.37). Catalysed by 5-aminolevulinate synthase: hemA (C6569_19205).
- Anthranilate <=> Anthraniloyl-CoA. ATP + Anthranilate + CoA <=> AMP + Diphosphate + Anthraniloyl-CoA (R00982, EC 6.2.1.32). Catalysed by 2-aminobenzoate-CoA ligase: C6569_02065.
- Anthraniloyl-CoA <=> 2-Methylquinolin-4-ol. Anthraniloyl-CoA + 2 Malonyl-CoA <=> 2-Methylquinolin-4-ol + 3 CO2 + 3 CoA (R12049, EC 2.3.1.-). Catalysed by acyl carrier protein: C6569_00990, C6569_05310.
- Indoleglycerol phosphate <=> Indole. Indoleglycerol phosphate <=> Indole + D-Glyceraldehyde 3-phosphate (R02340, EC 4.2.1.20). Catalysed by tryptophan synthase alpha chain: C6569_03575; tryptophan synthase beta chain: trpB.
- L-Methionine <=> S-Adenosyl-L-methionine. Orthophosphate + Diphosphate + S-Adenosyl-L-methionine <=> ATP + L-Methionine + H2O (R00177, EC 2.5.1.6). Catalysed by S-adenosylmethionine synthetase: C6569_01610.
- Prephenate <=> Phenylpyruvate. Prephenate <=> Phenylpyruvate + H2O + CO2 (R01373, EC 4.2.1.51). Catalysed by prephenate dehydratase: C6569_16505.
- Phenylpyruvate <=> L-Phenylalanine. L-Phenylalanine + 2-Oxoglutarate <=> Phenylpyruvate + L-Glutamate (R00694, EC 2.6.1.1, 2.6.1.9). Catalysed by aspartate aminotransferase: C6569_11610; histidinol-phosphate aminotransferase: C6569_20985.
- L-Arogenate <=> L-Tyrosine. L-Arogenate + NAD+ <=> L-Tyrosine + CO2 + NADH + H+ (R00732, EC 1.3.1.43). Catalysed by cyclohexadieny/prephenate dehydrogenase: C6569_20980.

The pathway described above: Biosynthesis of secondary metabolites - Phreatobacter cathodiphilus
KEGG pathway phr01110
Class: Pathway map
